Valine, leucine and isoleucine degradation in an organism or community that the file does not name
Subsystem of panmodel (Chrats-Melkonian/mi_cheese), a genome-scale metabolic model of an organism or community that the file does not name. It holds 3 reactions and 4 genes.
The model file names no subsystems; reactions are grouped by the subsystem or pathway that their identifiers have in BiGG, VMH, KEGG or MetaCyc, so a group may be only a fragment of its pathway.

1. 2-oxoisovalerate dehydrogenase (acylating; 4-methyl-2-oxopentaoate) (OIVD1r), EC 1.2.1, 1.2.1.25
   4-Methyl-2-oxopentanoate + CoA + NAD+ => CO2 + Isovaleryl-CoA + NADH  (cytosol)
   Genes: OG1252 and OG1253 and OG1256 and OG627 Closed in the default model.

2. 2-oxoisovalerate dehydrogenase (acylating; 3-methyl-2-oxobutanoate) (OIVD2), EC 1.2.1.25
   3-Methyl-2-oxobutanoate + CoA + NAD+ => CO2 + Isobutyryl-CoA + NADH  (cytosol)
   Genes: OG1252 and OG1253 and OG1256 and OG627 Closed in the default model.

3. 2-oxoisovalerate dehydrogenase (acylating; 3-methyl-2-oxopentanoate) (OIVD3), EC 1.2.1, 1.2.1.25
   (S)-3-Methyl-2-oxopentanoate + CoA + NAD+ => 2-Methylbutanoyl-CoA + CO2 + NADH  (cytosol)
   Genes: OG1252 and OG1253 and OG1256 and OG627 Closed in the default model.